AGORA 1.03 Listeria monocytogenes FSL R2-561: Butanoate metabolism
Organism: Listeria monocytogenes FSL R2-561
5 reactions and 3 genes.

reaction | equation | compartment | EC | gene rule | PMID
Acetyl-CoA:acetoacetyl-CoA transferase, reversible | Acetoacetyl-CoA + acetate <-> acetoacetate + Acetyl-CoA | cytosol | - | 393126.8.peg.2260 | -
acetoin dehydrogenase complex | (R)-Acetoin + Coenzyme A + Nicotinamide adenine dinucleotide <-> acetaldehyde + Acetyl-CoA + proton + Nicotinamide adenine dinucleotide - reduced | cytosol | - | - | -
Acetyl-CoA:butyrate-CoA transferase, reversible | acetate + Butanoyl-CoA <-> Acetyl-CoA + butyrate | cytosol | - | 393126.8.peg.2260 | -
Butyrate kinase, reversible | ATP + butyrate <-> ADP + Butanoyl phosphate | cytosol | 2.7.2.7 | 393126.8.peg.1447 | -
acetolactate decarboxylase | (S)-2-Acetolactate + proton -> (R)-Acetoin + carbon dioxide | cytosol | 4.1.1.5 | 393126.8.peg.2078 | -